1671629.0 (lanl/friendlyNets): Valine, leucine and isoleucine biosynthesis
Organism: Syntrophomonas sp. DTU018
11 reactions and 9 genes.
The model file names no subsystems; reactions are grouped by the subsystem or pathway that their identifiers have in BiGG, VMH, KEGG or MetaCyc, so a group may be only a fragment of its pathway.

1. acetyl-CoA:3-methyl-2-oxobutanoate C-acetyltransferase (thioester-hydrolysing, carboxymethyl-forming) (rxn00902_c0), EC 2.3.3.13, 4.1.3.12
   H2O + Acetyl-CoA + 3-Methyl-2-oxobutanoate -> 2-Isopropylmalate + CoA + H+  (cytosol)
   Genes: HCF71840.1

2. 2-Isopropylmalate hydro-lyase (rxn02789_c0), EC 4.2.1.33
   2-Isopropylmalate <-> H2O + 2-Isopropylmaleate  (cytosol)
   Genes: HCF71839.1 or HCF71839.1

3. 3-Isopropylmalate hydro-lyase (rxn02811_c0), EC 4.2.1.33
   3-Isopropylmalate <-> 2-Isopropylmaleate + H2O  (cytosol)
   Genes: HCF71839.1 or HCF71839.1

4. (R)-2,3-Dihydroxy-3-methylpentanoate:NADP+ oxidoreductase (isomerizing) (rxn03435_c0), EC 1.1.1.86
   2,3-Dihydroxy-3-methylvalerate + NADP <-> (R)-3-Hydroxy-3-methyl-2-oxopentanoate + NADPH + H+  (cytosol)
   Genes: HCF71841.1

5. 3-Isopropylmalate:NAD+ oxidoreductase (rxn03062_c0), EC 1.1.1.85
   NAD + 3-Isopropylmalate <-> 2-isopropyl-3-oxosuccinate + NADH + H+  (cytosol)
   Genes: HCF70413.1

6. 2-Oxo-4-methyl-3-carboxypentanoate decarboxylation (rxn01208_c0)
   H+ + 2-isopropyl-3-oxosuccinate -> CO2 + 4MOP  (cytosol)

7. (R)-2,3-Dihydroxy-3-methylpentanoate hydro-lyase (rxn03437_c0), EC 4.2.1.9
   2,3-Dihydroxy-3-methylvalerate -> H2O + 3MOP  (cytosol)
   Genes: HCF71845.1

8. (2R,3S)-3-methylmalate:NAD+ oxidoreductase (rxn00735_c0), EC 1.1.1.85
   NADH + CO2 + 2-Oxobutyrate <-> D-erythro-3-Methylmalate + NAD  (cytosol)
   Genes: HCF70413.1

9. (R)-2,3-Dihydroxy-3-methylbutanoate:NADP+ oxidoreductase (isomerizing) (rxn03068_c0), EC 1.1.1.86
   NADP + 2,3-Dihydroxy-isovalerate <-> 2-Oxo-3-hydroxyisovalerate + NADPH + H+  (cytosol)
   Genes: HCF71841.1

10. rxn05109 (rxn05109_c0), EC 2.3.1.182
   H2O + Pyruvate + Acetyl-CoA -> D-Citramalate + CoA + H+  (cytosol)
   Genes: HCF70412.1

11. pyruvate:2-oxobutanoate acetaldehydetransferase (decarboxylating) (rxn08043_c0), EC 2.2.1.6
   Pyruvate + H+ + 2-Oxobutyrate -> 2-Aceto-2-hydroxybutanoate + CO2  (cytosol)
   Genes: HCF71842.1 or HCF71843.1 or HCF71844.1

Genes: HCF71840.1, HCF71841.1, HCF71839.1, HCF70413.1, HCF71845.1, HCF70412.1, HCF71842.1, HCF71843.1, HCF71844.1